One subsystem of AGORA2 Escherichia coli O104 H4 str ON2011, a genome-scale metabolic model of Escherichia coli O104 H4 str ON2011, version 2.01: 29 reactions and 35 genes.

1. 4-amino-4-deoxychorismate synthase, EC 2.6.1.85
   chorismate + L-glutamine → 4-amino-4-deoxychorismate + L-glutamate  (cytosol)
   Genes: 1136218.3.1274_22.peg or 1136218.3.4180_21.peg
   MetaNetX MNXR30623

2. 4-aminobenzoate synthase, EC 4.1.3.38
   4-amino-4-deoxychorismate → 4-Aminobenzoate + H+ + Pyruvate  (cytosol)
   Genes: 1136218.3.2105.peg
   MetaNetX MNXR467

3. dihydropteroate synthase, EC 2.5.1.15
   2-Amino-4-hydroxy-6-hydroxymethyl-7,8-dihydropteridine + 4-Aminobenzoate → Dihydropteroate + H2O  (cytosol)
   Genes: (WP_000764731.1 or WP_000259028.1 or O79_RS0119930) or WP_000445231.1
   MetaNetX MNXR1587

4. dihydrofolate synthase, EC 6.3.2.12
   ATP + Dihydropteroate + L-glutamate → ADP + 7,8-Dihydrofolate + H+ + phosphate  (cytosol)
   Genes: 1136218.3.702_11_19.peg
   MetaNetX MNXR32670

5. dihydrofolate reductase, EC 1.5.1.3
   7,8-Dihydrofolate + NADP+ ⇌ Folate + NADPH  (cytosol)
   Genes: O79_RS0107560 or (O79_RS0116775 or O79_RS0122460 or WP_000624375.1)
   MetaNetX MNXR2269

6. Dihydrofolate Reductase, EC 1.5.1.3
   7,8-Dihydrofolate + H+ + NADPH ⇌ NADP+ + 5,6,7,8-Tetrahydrofolate  (cytosol)
   Genes: 1136218.3.3386_12.peg
   Rhea 15012; KEGG R00939; MetaNetX MNXR97401

7. 5-Formyltetrahydrofolate:L-glutamate N-formiminotransferase
   5-formyltetrahydrofolate(2-) + L-glutamate ⇌ H+ + N-Formyl-L-glutamate + 5,6,7,8-Tetrahydrofolate  (cytosol)
   Genes: WP_000004454.1 or O79_RS0120425

8. TetrahydrofolateL-glutamate gamma-ligase (ADP-forming), EC 6.3.2.17
   ATP + L-glutamate + 5,6,7,8-Tetrahydrofolate → ADP + H+ + phosphate + Tetrahydrofolyl-[Glu](2)  (cytosol)
   Genes: 1136218.3.702_11_19.peg
   MetaNetX MNXR82872

9. Glutamate formiminotransferase (EC 2.1.2.5) @ Glutamate formyltransferase
   5-Formiminotetrahydrofolate + L-glutamate ⇌ N-Formimidoyl-L-glutamate + H+ + 5,6,7,8-Tetrahydrofolate  (cytosol)
   Genes: WP_000004454.1 or O79_RS0120425
   MetaNetX MNXR32839

10. Glycine Cleavage System, EC 2.1.2.10
   Glycine + NAD+ + 5,6,7,8-Tetrahydrofolate → CO2 + 5,10-Methylenetetrahydrofolate + NADH + Ammonium  (cytosol)
   Genes: O79_RS0102410 or WP_001028614.1 or WP_000173474.1
   MetaNetX MNXR83036

11. methylenetetrahydrofolate reductase NADPH2, EC 1.5.1.20
   5-Methyltetrahydrofolate + NADP+ ⇌ 2 H+ + 5,10-Methylenetetrahydrofolate + NADPH  (cytosol)
   Genes: WP_000007520.1 or O79_RS0124120
   MetaNetX MNXR3645

12. Methylenetetrahydrofolate Dehydrogenase (NADP), EC 1.5.1.5
   5,10-Methylenetetrahydrofolate + NADP+ ⇌ 5,10-Methenyltetrahydrofolate + NADPH  (cytosol)
   Genes: O79_RS0114340 and O79_RS0114340
   Rhea 22815; KEGG R01220; MetaNetX MNXR101749

13. aminomethyltransferase
   5-formyltetrahydrofolate(2-) + H+ ⇌ H2O + 5,10-Methenyltetrahydrofolate  (cytosol)
   Genes: O79_RS0102410 or WP_000173474.1 or WP_001028614.1
   MetaNetX MNXR2272

14. Methenyltetrahydrofolate Cyclohydrolase, EC 3.5.4.9
   H2O + 5,10-Methenyltetrahydrofolate ⇌ 10-Formyltetrahydrofolate + H+  (cytosol)
   Genes: O79_RS0114340 and O79_RS0114340
   Rhea 23703; KEGG R01655; MetaNetX MNXR101748

15. Folylpolyglutamate Synthetase (10Fthf), EC 6.3.2.17
   10-Formyltetrahydrofolate + ATP + 4 L-glutamate → 10-formyltetrahydrofolate-[Glu](5) + ADP + 3 H2O + H+ + phosphate  (cytosol)
   Genes: O79_RS0103425 and O79_RS0103425
   MetaNetX MNXR81305

16. formyltetrahydrofolate deformylase, EC 3.5.1.10
   10-Formyltetrahydrofolate + H2O → Formate + H+ + 5,6,7,8-Tetrahydrofolate  (cytosol)
   Genes: WP_000555849.1 or O79_RS0109850
   MetaNetX MNXR2317

17. rxn03005
   N2-Formyl-N1-(5-phospho-D-ribosyl)glycinamide + 2 H+ + 5,6,7,8-Tetrahydrofolate ⇌ N1-(5-Phospho-D-ribosyl)glycinamide + H2O + 5,10-Methenyltetrahydrofolate  (cytosol)
   Genes: WP_001028614.1 or WP_000173474.1 or O79_RS0102410

18. dihydropteroate synthase, EC 2.5.1.15
   2-Amino-4-hydroxy-6-hydroxymethyl-7,8-dihydropteridine diphosphate + 4-Aminobenzoate → Dihydropteroate + Diphosphate  (cytosol)
   Genes: 1136218.3.4021.peg
   MetaNetX MNXR69004

19. alkaline phosphatase (Dihydroneopterin), EC 3.1.3.1
   7,8-dihydroneopterin 3-triphosphate(4-) + 3 H2O → Dihydroneopterin + 2 H+ + 3 phosphate  (cytosol)
   Genes: O79_RS0115070 or WP_001351506.1
   MetaNetX MNXR603

20. dihydroneopterin aldolase, EC 4.1.2.25
   Dihydroneopterin → 2-Amino-4-hydroxy-6-hydroxymethyl-7,8-dihydropteridine + glycolaldehyde  (cytosol)
   Genes: 1136218.3.3901_7.peg
   MetaNetX MNXR1567

21. 2-amino-4-hydroxy-6-hydroxymethyldihydropteridine diphosphokinase, EC 2.7.6.3
   2-Amino-4-hydroxy-6-hydroxymethyl-7,8-dihydropteridine + ATP → 2-Amino-4-hydroxy-6-hydroxymethyl-7,8-dihydropteridine diphosphate + AMP + H+  (cytosol)
   Genes: 1136218.3.3289.peg
   MetaNetX MNXR55638

22. Meso-diaminopimelate D-dehydrogenase, EC 1.4.1.16
   meso-2,6-Diaminoheptanedioate + H2O + NADP+ ⇌ H+ + L-2-Amino-6-oxopimelate + NADPH + Ammonium  (cytosol)
   Genes: 1136218.3.161.peg
   MetaNetX MNXR93769

23. Dihydroneopterin triphosphate pyrophosphatase, EC 3.6.1.-
   7,8-dihydroneopterin 3-triphosphate(4-) + H2O → Dihydroneopterin monophosphate + H+ + Diphosphate  (cytosol)
   MetaNetX MNXR1717

24. Dihydroneopterin monophosphate dephosphorylase, EC 3.6.1.-
   Dihydroneopterin monophosphate + H2O → Dihydroneopterin + phosphate  (cytosol)
   MetaNetX MNXR1716

25. 5-Formethyltetrahydrofolate Cyclo-Ligase, EC 6.3.3.2
   5-formyltetrahydrofolate(2-) + ATP → ADP + 5,10-Methenyltetrahydrofolate + phosphate  (cytosol)
   Genes: O79_RS0100385 or WP_000192748.1
   Rhea 10491; KEGG R02301; MetaNetX MNXR99668

26. GTP 7, 8-8, 9-Dihydrolase, EC 3.5.4.16
   GTP + H2O → Formamidopyrimidine nucleoside triphosphate  (cytosol)
   Genes: O79_RS0104180 or (WP_001065695.1 or O79_RS0122700)
   MetaNetX MNXR2834

27. Formamidopyrimidine Nucleoside Triphosphate 7, 8-8, 9-Dihydrolase, EC 3.5.4.16
   Formamidopyrimidine nucleoside triphosphate + H2O → 2,5-Diaminopyrimidine nucleoside triphosphate + Formate + H+  (cytosol)
   Genes: O79_RS0104180 or (O79_RS0122700 or WP_001065695.1)
   MetaNetX MNXR85297

28. GTP 7, 8-8, 9-Dihydrolase, EC 3.5.4.16
   2,5-Diaminopyrimidine nucleoside triphosphate → 2,5-Diamino-6-(5-triphosphoryl-3,4-trihydroxy-2-oxopentyl)- amino-4-oxopyrimidine  (cytosol)
   Genes: O79_RS0104180 or (O79_RS0122700 or WP_001065695.1)
   MetaNetX MNXR74388

29. 2-Amino-4-Hydroxy-6- (Erythro-1, 2, 3-Trihydroxypropyl) Dihydropteridine Triphosphate 7, 8-8, 9-Dihydrolase, EC 3.5.4.16
   7,8-dihydroneopterin 3-triphosphate(4-) + H2O → 2,5-Diamino-6-(5-triphosphoryl-3,4-trihydroxy-2-oxopentyl)- amino-4-oxopyrimidine  (cytosol)
   Genes: O79_RS0104180 or (WP_001065695.1 or O79_RS0122700)
   MetaNetX MNXR74304

Subsystem: Folate metabolism